One subsystem of Lactobacillus brevis strain JK09 (Tjmoutinho/Lactobacillus), a genome-scale metabolic model of Levilactobacillus brevis: 16 reactions and 25 genes.
The model file names no subsystems; reactions are grouped by the subsystem or pathway that their identifiers have in BiGG, VMH, KEGG or MetaCyc, so a group may be only a fragment of its pathway.

reaction | equation | compartment | EC | gene rule | PMID
ATP:D-ribose 5-phosphotransferase | ATP + D-Ribose <-> ADP + H+ + ribose-5-phosphate | cytosol | 2.7.1.15 | 1580_._133_._peg_._1400 or 1580_._133_._peg_._712 | -
ATP:D-ribose-5-phosphate diphosphotransferase | ATP + ribose-5-phosphate <-> AMP + H+ + PRPP | cytosol | 2.7.6.1 | 1580_._133_._peg_._1391 or 1580_._133_._peg_._2110 | -
Sedoheptulose-7-phosphate:D-glyceraldehyde-3-phosphate glycolaldehyde transferase | Glyceraldehyde3-phosphate + Sedoheptulose7-phosphate <-> ribose-5-phosphate + D-Xylulose5-phosphate | cytosol | 2.2.1.1 | 1580_._133_._peg_._1401 or 1580_._133_._peg_._2456 | -
D-Ribose 1,5-phosphomutase | Ribose 1-phosphate <-> ribose-5-phosphate | cytosol | 5.4.2.2, 5.4.2.7 | (1580_._133_._peg_._1759 or 1580_._133_._peg_._2806) or (1580_._133_._peg_._2597 or 1580_._133_._peg_._2792 or 1580_._133_._peg_._643) | -
D-Ribulose-5-phosphate 3-epimerase | D-Ribulose5-phosphate <-> D-Xylulose5-phosphate | cytosol | 5.1.3.1 | 1580_._133_._peg_._950 | -
D-Xylulose 5-phosphate D-glyceraldehyde-3-phosphate-lyase (adding phosphate; acetyl-phosphate-forming) | Phosphate + D-Xylulose5-phosphate -> H2O + Glyceraldehyde3-phosphate + Acetylphosphate | cytosol | 4.1.2.22, 4.1.2.9 | 1580_._133_._peg_._2105 | -
2-dehydro-3-deoxy-D-gluconate-6-phosphate D-glyceraldehyde-3-phosphate-lyase | 2-Keto-3-deoxy-6-phosphogluconate <-> Pyruvate + Glyceraldehyde3-phosphate | cytosol | 4.1.2.-, 4.1.2.14 | (1580_._133_._peg_._1338 or 1580_._133_._peg_._200) and (1580_._133_._peg_._1338 or 1580_._133_._peg_._200) | -
sedoheptulose-7-phosphate:D-glyceraldehyde-3-phosphate glyceronetransferase | Glyceraldehyde3-phosphate + Sedoheptulose7-phosphate <-> D-fructose-6-phosphate + D-Erythrose4-phosphate | cytosol | 2.2.1.2 | 1580_._133_._peg_._840 | -
2-deoxy-D-ribose-5-phosphate acetaldehyde-lyase (D-glyceraldehyde-3-phosphate-forming) | deoxyribose-5-phosphate <-> Acetaldehyde + Glyceraldehyde3-phosphate | cytosol | 4.1.2.4 | 1580_._133_._peg_._2807 | -
ATP:2-dehydro-3-deoxy-D-gluconate 6-phosphotransferase | ATP + 2-keto-3-deoxygluconate <-> ADP + H+ + 2-Keto-3-deoxy-6-phosphogluconate | cytosol | 2.7.1.178, 2.7.1.45 | 1580_._133_._peg_._2138 or 1580_._133_._peg_._633 | -
2-Deoxy-D-ribose 1-phosphate 1,5-phosphomutase | deoxyribose-1-phosphate <-> deoxyribose-5-phosphate | cytosol | 5.4.2.7 | 1580_._133_._peg_._1759 or 1580_._133_._peg_._2806 | -
Deoxyribokinase | ADP + H+ + deoxyribose-5-phosphate <-> ATP + Thyminose | cytosol | 2.7.1.15 | 1580_._133_._peg_._1400 or 1580_._133_._peg_._712 | -
ATP:D-Gluconate 6-phosphotransferase | ATP + GLCN <-> ADP + H+ + 6-Phospho-D-gluconate | cytosol | 2.7.1.12 | (1580_._133_._peg_._211 or 1580_._133_._peg_._380) or (1580_._133_._peg_._211 or 1580_._133_._peg_._380) | -
6-Phospho-D-gluconate:NADP+ 2-oxidoreductase (decarboxylating) | NADP + 6-Phospho-D-gluconate -> NADPH + CO2 + D-Ribulose5-phosphate | cytosol | 1.1.1.351, 1.1.1.44 | 1580_._133_._peg_._2027 or 1580_._133_._peg_._212 | -
beta-D-Glucose-6-phosphate:NADP+ 1-oxoreductase | NADP + beta-D-Glucose 6-phosphate <-> NADPH + H+ + 6-phospho-D-glucono-1-5-lactone | cytosol | 1.1.1.49 | 1580_._133_._peg_._2023 | -
6-Phospho-D-glucono-1,5-lactone lactonohydrolase | H2O + 6-phospho-D-glucono-1-5-lactone -> H+ + 6-Phospho-D-gluconate | cytosol | 3.1.1.31 | 1580_._133_._peg_._2462 | -

Subsystem: Pentose phosphate pathway